# Citrate cycle (TCA cycle) - Marinobacter nauticus VT8
KEGG pathway maq00020
Organism: Marinobacter nauticus VT8 (Prokaryotes > Bacteria > other Gammaproteobacteria > Marinobacter)
The steps and any description are KEGG's general ones. This genome's genes are matched to them by orthology.
Class: Metabolism > Carbohydrate metabolism

The citrate cycle (TCA cycle, Krebs cycle) is an important aerobic pathway for the final steps of the oxidation of carbohydrates and fatty acids. The cycle starts with acetyl-CoA, the activated form of acetate, derived from glycolysis and pyruvate oxidation for carbohydrates and from beta oxidation of fatty acids. The two-carbon acetyl group in acetyl-CoA is transferred to the four-carbon compound of oxaloacetate to form the six-carbon compound of citrate. In a series of reactions two carbons in citrate are oxidized to CO2 and the reaction pathway supplies NADH for use in the oxidative phosphorylation and other metabolic processes. The pathway also supplies important precursor metabolites including 2-oxoglutarate. At the end of the cycle the remaining four-carbon part is transformed back to oxaloacetate. According to the genome sequence data, many organisms seem to lack genes for the full cycle, but contain genes for specific segments.

Citrate cycle (TCA cycle, Krebs cycle) (module M00009, complete in this genome)
(1) Acetyl-CoA + Oxaloacetate <=> Citrate. Citrate + CoA <=> Acetyl-CoA + H2O + Oxaloacetate (R00351, EC 2.3.3.1, 2.3.3.5). Catalysed by citrate synthase: Maqu_1149; 2-methylcitrate synthase: Maqu_1665.
(2) Citrate <=> Isocitrate. Citrate <=> cis-Aconitate + H2O (R01325, EC 4.2.1.3). Catalysed by aconitate hydratase: Maqu_3674; aconitate hydratase 2 / 2-methylisocitrate dehydratase: Maqu_1859. Then: Isocitrate <=> cis-Aconitate + H2O (R01900, EC 4.2.1.3). Catalysed by aconitate hydratase: Maqu_3674; aconitate hydratase 2 / 2-methylisocitrate dehydratase: Maqu_1859. Alternatively: Citrate <=> Isocitrate (R01324, EC 4.2.1.3). Catalysed by aconitate hydratase: Maqu_3674; aconitate hydratase 2 / 2-methylisocitrate dehydratase: Maqu_1859.
(3) Isocitrate => 2-Oxoglutarate. Isocitrate + NADP+ <=> Oxalosuccinate + NADPH + H+ (R01899, EC 1.1.1.42). Catalysed by isocitrate dehydrogenase: Maqu_0090. Then: Oxalosuccinate <=> 2-Oxoglutarate + CO2 (R00268, EC 1.1.1.42). Catalysed by isocitrate dehydrogenase: Maqu_0090. Alternatively: Isocitrate + NADP+ <=> 2-Oxoglutarate + CO2 + NADPH + H+ (R00267, EC 1.1.1.42). Catalysed by isocitrate dehydrogenase: Maqu_0090.
(4) 2-Oxoglutarate + Enzyme N6-(lipoyl)lysine => [Dihydrolipoyllysine-residue succinyltransferase] S-succinyldihydrolipoyllysine. 2-Oxoglutarate + Thiamin diphosphate <=> 3-Carboxy-1-hydroxypropyl-ThPP + CO2 (R00621, EC 1.2.4.2). Catalysed by 2-oxoglutarate dehydrogenase E1 component: Maqu_1154. Then: 3-Carboxy-1-hydroxypropyl-ThPP + Enzyme N6-(lipoyl)lysine <=> [Dihydrolipoyllysine-residue succinyltransferase] S-succinyldihydrolipoyllysine + Thiamin diphosphate (R03316, EC 1.2.4.2). Catalysed by 2-oxoglutarate dehydrogenase E1 component: Maqu_1154. Alternatively: 2-Oxoglutarate + Enzyme N6-(lipoyl)lysine <=> [Dihydrolipoyllysine-residue succinyltransferase] S-succinyldihydrolipoyllysine + CO2 (R01700, EC 1.2.4.2). Catalysed by 2-oxoglutarate dehydrogenase E1 component: Maqu_1154.
(5) [Dihydrolipoyllysine-residue succinyltransferase] S-succinyldihydrolipoyllysine <=> Succinyl-CoA + Enzyme N6-(dihydrolipoyl)lysine. Succinyl-CoA + Enzyme N6-(dihydrolipoyl)lysine <=> CoA + [Dihydrolipoyllysine-residue succinyltransferase] S-succinyldihydrolipoyllysine (R02570, EC 2.3.1.61). Catalysed by 2-oxoglutarate dehydrogenase E2 component (dihydrolipoamide succinyltransferase): Maqu_1155.
(6) Enzyme N6-(dihydrolipoyl)lysine <=> Enzyme N6-(lipoyl)lysine. Enzyme N6-(dihydrolipoyl)lysine + NAD+ <=> Enzyme N6-(lipoyl)lysine + NADH + H+ (R07618, EC 1.8.1.4). Catalysed by dihydrolipoyl dehydrogenase: Maqu_1156, Maqu_3487.
(7) Succinyl-CoA <=> Succinate. ATP + Succinate + CoA <=> ADP + Orthophosphate + Succinyl-CoA (R00405, EC 6.2.1.5). Catalysed by succinyl-CoA synthetase alpha subunit: Maqu_1158; succinyl-CoA synthetase beta subunit: Maqu_1157.
(8) Succinate <=> Fumarate. Quinone + Succinate <=> Hydroquinone + Fumarate (R02164, EC 1.3.5.1). Catalysed by succinate dehydrogenase flavoprotein subunit: Maqu_1152; succinate dehydrogenase iron-sulfur subunit: Maqu_1153; succinate dehydrogenase cytochrome b subunit: Maqu_1150; succinate dehydrogenase membrane anchor subunit: Maqu_1151.
(9) Fumarate <=> (S)-Malate. (S)-Malate <=> Fumarate + H2O (R01082, EC 4.2.1.2). Catalysed by fumarate hydratase, class I: Maqu_2035; fumarate hydratase, class II: Maqu_3405.
(10) (S)-Malate => Oxaloacetate. (S)-Malate + Quinone <=> Oxaloacetate + Hydroquinone (R00361, EC 1.1.5.4). Catalysed by malate dehydrogenase (quinone): Maqu_0370, Maqu_1383, Maqu_3398.

Pyruvate oxidation, pyruvate => acetyl-CoA (module M00307, complete in this genome)
(1) Pyruvate + Thiamin diphosphate => 2-(alpha-Hydroxyethyl)thiamine diphosphate. Pyruvate + Thiamin diphosphate <=> 2-(alpha-Hydroxyethyl)thiamine diphosphate + CO2 (R00014, EC 1.2.4.1). Catalysed by pyruvate dehydrogenase E1 component: Maqu_3328.
(2) 2-(alpha-Hydroxyethyl)thiamine diphosphate + Enzyme N6-(lipoyl)lysine <=> [Dihydrolipoyllysine-residue acetyltransferase] S-acetyldihydrolipoyllysine + Thiamin diphosphate (R03270, EC 1.2.4.1). Catalysed by pyruvate dehydrogenase E1 component: Maqu_3328.
(3) [Dihydrolipoyllysine-residue acetyltransferase] S-acetyldihydrolipoyllysine <=> Acetyl-CoA + Enzyme N6-(dihydrolipoyl)lysine. Acetyl-CoA + Enzyme N6-(dihydrolipoyl)lysine <=> CoA + [Dihydrolipoyllysine-residue acetyltransferase] S-acetyldihydrolipoyllysine (R02569, EC 2.3.1.12). Catalysed by pyruvate dehydrogenase E2 component (dihydrolipoyllysine-residue acetyltransferase): Maqu_3327.
- Alternative to steps 1-3: Pyruvate => Acetyl-CoA. Pyruvate + CoA + NAD+ <=> Acetyl-CoA + CO2 + NADH + H+ (R00209, EC 1.2.1.104). Catalysed by pyruvate dehydrogenase E1 component: Maqu_3328; dihydrolipoyl dehydrogenase: Maqu_1156, Maqu_3487; pyruvate dehydrogenase E2 component (dihydrolipoyllysine-residue acetyltransferase): Maqu_3327.
(4) Enzyme N6-(dihydrolipoyl)lysine <=> Enzyme N6-(lipoyl)lysine. Reaction R07618 (Maqu_1156, Maqu_3487), as in step 6 of module M00009.

Further reactions
- Oxaloacetate => Phosphoenolpyruvate. ATP + Oxaloacetate <=> ADP + Phosphoenolpyruvate + CO2 (R00341, EC 4.1.1.49). Catalysed by phosphoenolpyruvate carboxykinase (ATP): Maqu_3754.

Compounds on the reference map, across all species
Pyruvate; Acetyl-CoA; 2-Oxoglutarate; Oxaloacetate; Succinate; Thiamin diphosphate; Phosphoenolpyruvate; Succinyl-CoA; Fumarate; (S)-Malate; Citrate; Isocitrate; cis-Aconitate; 2-(alpha-Hydroxyethyl)thiamine diphosphate; Oxalosuccinate; 3-Carboxy-1-hydroxypropyl-ThPP; Enzyme N6-(lipoyl)lysine; Enzyme N6-(dihydrolipoyl)lysine; [Dihydrolipoyllysine-residue succinyltransferase] S-succinyldihydrolipoyllysine; [Dihydrolipoyllysine-residue acetyltransferase] S-acetyldihydrolipoyllysine

Modules complete in this genome
- Citrate cycle, first carbon oxidation, oxaloacetate => 2-oxoglutarate (M00010)
- Citrate cycle, second carbon oxidation, 2-oxoglutarate => oxaloacetate (M00011)
- Citrate cycle (TCA cycle, Krebs cycle) (M00009)
- Pyruvate oxidation, pyruvate => acetyl-CoA (M00307)
- Methylcitrate cycle (M00982)

Related pathways
- Glycolysis / Gluconeogenesis; Ascorbate and aldarate metabolism; Fatty acid biosynthesis; Fatty acid degradation; Oxidative phosphorylation; Arginine biosynthesis; Alanine, aspartate and glutamate metabolism; Valine, leucine and isoleucine degradation; Tyrosine metabolism; D-Amino acid metabolism; Glyoxylate and dicarboxylate metabolism
